F_prausnitzii_A2165 (cumbof/muODE): pyruvate fermentation to (R)-acetoin II
Organism: an organism or community that the file does not name
7 reactions and 1 gene.

1. pyruvate:pyruvate acetaldehydetransferase (decarboxylating) (rxn00003_c0), EC 2.2.1.6
   H+ + 2 Pyruvate -> CO2 + ALCTT  (cytosol)
   Genes: CP022479_1_1214

2. 2-Acetolactate pyruvate-lyase (carboxylating) (rxn02185_c0), EC 2.2.1.6
   ALCTT + TPP <-> Pyruvate + 2-Hydroxyethyl-ThPP  (cytosol)
   Genes: CP022479_1_1214

3. pyruvate:thiamin diphosphate acetaldehydetransferase (decarboxylating) (rxn00011_c0), EC 2.2.1.6
   H+ + Pyruvate + TPP -> CO2 + 2-Hydroxyethyl-ThPP  (cytosol)
   Genes: CP022479_1_1214

4. (S)-2-Aceto-2-hydroxybutanoate pyruvate-lyase (carboxylating) (rxn03194_c0), EC 2.2.1.6
   2-Hydroxyethyl-ThPP + 2-Oxobutyrate <-> TPP + 2-Aceto-2-hydroxybutanoate  (cytosol)
   Genes: CP022479_1_1214

5. (S)-2-Acetolactate pyruvate-lyase (carboxylating) (rxn15491_c0), EC 2.2.1.6
   TPP + (2S)-2-hydroxy-2-methyl-3-oxobutanoate <-> Pyruvate + 2-Hydroxyethyl-ThPP  (cytosol)
   Genes: CP022479_1_1214

6. pyruvate:2-oxobutanoate acetaldehydetransferase (decarboxylating) (rxn08043_c0), EC 2.2.1.6
   H+ + Pyruvate + 2-Oxobutyrate -> CO2 + 2-Aceto-2-hydroxybutanoate  (cytosol)
   Genes: CP022479_1_1214

7. pyruvate:pyruvate acetaldehydetransferase (decarboxylating) (rxn15021_c0), EC 2.2.1.6
   H+ + 2 Pyruvate -> CO2 + (2S)-2-hydroxy-2-methyl-3-oxobutanoate  (cytosol)
   Genes: CP022479_1_1214